Pathway: Aminoacyl-tRNA biosynthesis - Bordetella holmesii 44057
KEGG pathway bhm00970
Organism: Bordetella holmesii 44057 (Prokaryotes > Bacteria > Betaproteobacteria > Bordetella)
Derived from the reference map by orthology, which does not show that the pathway is active here.
Only part of this genome's gene assignments is listed here.
Class: Genetic Information Processing > Translation

## Reactions
  L-Tyrosine => L-Tyrosyl-tRNA(Tyr). ATP + L-Tyrosine + tRNA(Tyr) <=> AMP + Diphosphate + L-Tyrosyl-tRNA(Tyr) (R02918, EC 6.1.1.1). Catalysed by tyrosyl-tRNA synthetase: tyrS (D558_2021).
  L-Alanine => L-Alanyl-tRNA. ATP + L-Alanine + tRNA(Ala) <=> AMP + Diphosphate + L-Alanyl-tRNA (R03038, EC 6.1.1.7). Catalysed by alanyl-tRNA synthetase: alaS (D558_0693).
  L-Arginine => L-Arginyl-tRNA(Arg). ATP + L-Arginine + tRNA(Arg) <=> AMP + Diphosphate + L-Arginyl-tRNA(Arg) (R03646, EC 6.1.1.19). Catalysed by arginyl-tRNA synthetase: argS (D558_1502).
  L-Asparaginyl-tRNA(Asn) => L-Aspartyl-tRNA(Asn). L-Asparaginyl-tRNA(Asn) + L-Glutamate + Orthophosphate + ADP <=> L-Aspartyl-tRNA(Asn) + L-Glutamine + ATP + H2O (R04212, EC 6.3.5.6). Catalysed by aspartyl-tRNA(Asn)/glutamyl-tRNA(Gln) amidotransferase subunit A: D558_1544, gatA (D558_1791); aspartyl-tRNA(Asn)/glutamyl-tRNA(Gln) amidotransferase subunit B: gatB (D558_1790); aspartyl-tRNA(Asn)/glutamyl-tRNA(Gln) amidotransferase subunit C: D558_1792.
  L-Cysteine => L-Cysteinyl-tRNA(Cys). ATP + L-Cysteine + tRNA(Cys) <=> AMP + Diphosphate + L-Cysteinyl-tRNA(Cys) (R03650, EC 6.1.1.16). Catalysed by cysteinyl-tRNA synthetase: cysS (D558_0065).
  L-Glutamine => Glutaminyl-tRNA. ATP + L-Glutamine + tRNA(Gln) <=> AMP + Diphosphate + Glutaminyl-tRNA (R03652, EC 6.1.1.18). Catalysed by glutaminyl-tRNA synthetase: glnS (D558_0317).
  Glutaminyl-tRNA => L-Glutamyl-tRNA(Gln). Glutaminyl-tRNA + L-Glutamate + Orthophosphate + ADP <=> L-Glutamyl-tRNA(Gln) + L-Glutamine + ATP + H2O (R03905, EC 6.3.5.7). Catalysed by aspartyl-tRNA(Asn)/glutamyl-tRNA(Gln) amidotransferase subunit A: D558_1544, gatA; aspartyl-tRNA(Asn)/glutamyl-tRNA(Gln) amidotransferase subunit B: gatB; aspartyl-tRNA(Asn)/glutamyl-tRNA(Gln) amidotransferase subunit C: D558_1792.
  Glycine => Glycyl-tRNA(Gly). ATP + Glycine + tRNA(Gly) <=> AMP + Diphosphate + Glycyl-tRNA(Gly) (R03654, EC 6.1.1.14). Catalysed by glycyl-tRNA synthetase alpha chain: glyQ (D558_1015); glycyl-tRNA synthetase beta chain: glyS (D558_1016).
  L-Histidine => L-Histidyl-tRNA(His). ATP + L-Histidine + tRNA(His) <=> AMP + Diphosphate + L-Histidyl-tRNA(His) (R03655, EC 6.1.1.21). Catalysed by histidyl-tRNA synthetase: hisS (D558_0680).
  L-Isoleucine => L-Isoleucyl-tRNA(Ile). ATP + L-Isoleucine + tRNA(Ile) <=> AMP + Diphosphate + L-Isoleucyl-tRNA(Ile) (R03656, EC 6.1.1.5). Catalysed by isoleucyl-tRNA synthetase: ileS (D558_3244).
  L-Leucine => L-Leucyl-tRNA. ATP + L-Leucine + tRNA(Leu) <=> AMP + Diphosphate + L-Leucyl-tRNA (R03657, EC 6.1.1.4). Catalysed by leucyl-tRNA synthetase: leuS (D558_0766).
  L-Lysine => L-Lysyl-tRNA. ATP + L-Lysine + tRNA(Lys) <=> AMP + Diphosphate + L-Lysyl-tRNA (R03658, EC 6.1.1.6). Catalysed by lysyl-tRNA synthetase, class II: lysS (D558_3894).
  L-Methionine => L-Methionyl-tRNA. ATP + L-Methionine + tRNA(Met) <=> AMP + Diphosphate + L-Methionyl-tRNA (R03659, EC 6.1.1.10). Catalysed by methionyl-tRNA synthetase: metG (D558_0510).
  L-Methionyl-tRNA + 10-Formyltetrahydrofolate <=> Tetrahydrofolate + N-Formylmethionyl-tRNA (R03940, EC 2.1.2.9). Catalysed by methionyl-tRNA formyltransferase: fmt (D558_1172).
  L-Phenylalanine => L-Phenylalanyl-tRNA(Phe). ATP + L-Phenylalanine + tRNA(Phe) <=> AMP + Diphosphate + L-Phenylalanyl-tRNA(Phe) (R03660, EC 6.1.1.20). Catalysed by phenylalanyl-tRNA synthetase alpha chain: pheS (D558_2732); phenylalanyl-tRNA synthetase beta chain: pheT (D558_2733).
  L-Proline => L-Prolyl-tRNA(Pro). ATP + L-Proline + tRNA(Pro) <=> AMP + Diphosphate + L-Prolyl-tRNA(Pro) (R03661, EC 6.1.1.15). Catalysed by prolyl-tRNA synthetase: proS (D558_2104).
  L-Serine => L-Seryl-tRNA(Ser). ATP + L-Serine + tRNA(Ser) <=> AMP + Diphosphate + L-Seryl-tRNA(Ser) (R03662, EC 6.1.1.11). Catalysed by seryl-tRNA synthetase: serS (D558_0195).
  L-Threonine => L-Threonyl-tRNA(Thr). ATP + L-Threonine + tRNA(Thr) <=> AMP + Diphosphate + L-Threonyl-tRNA(Thr) (R03663, EC 6.1.1.3). Catalysed by threonyl-tRNA synthetase: thrS (D558_3214).
  L-Tryptophan => L-Tryptophanyl-tRNA(Trp). ATP + L-Tryptophan + tRNA(Trp) <=> AMP + Diphosphate + L-Tryptophanyl-tRNA(Trp) (R03664, EC 6.1.1.2). Catalysed by tryptophanyl-tRNA synthetase: trpS (D558_2410).
  L-Valine => L-Valyl-tRNA(Val). ATP + L-Valine + tRNA(Val) <=> AMP + Diphosphate + L-Valyl-tRNA(Val) (R03665, EC 6.1.1.9). Catalysed by valyl-tRNA synthetase: valS (D558_0686).
  L-Aspartate => L-Aspartyl-tRNA(Asp). tRNA(Asp) + L-Aspartate + ATP <=> L-Aspartyl-tRNA(Asp) + Diphosphate + AMP (R05577, EC 6.1.1.12). Catalysed by aspartyl-tRNA synthetase: aspS (D558_1297).
  L-Glutamate => L-Glutamyl-tRNA(Glu). tRNA(Glu) + L-Glutamate + ATP <=> L-Glutamyl-tRNA(Glu) + Diphosphate + AMP (R05578, EC 6.1.1.17). Catalysed by glutamyl-tRNA synthetase: gltX (D558_1990).
  L-Serine => L-Seryl-tRNA(Sec). ATP + L-Serine + tRNA(Sec) <=> AMP + Diphosphate + L-Seryl-tRNA(Sec) (R08218, EC 6.1.1.11). Catalysed by seryl-tRNA synthetase: serS.
  L-Seryl-tRNA(Sec) => L-Selenocysteinyl-tRNA(Sec). L-Seryl-tRNA(Sec) + Selenophosphoric acid <=> L-Selenocysteinyl-tRNA(Sec) + Orthophosphate (R08219, EC 2.9.1.1). Catalysed by L-seryl-tRNA(Ser) seleniumtransferase: selA (D558_1707).

## Other genes on the map
  D558_2905: tRNA-Asn [K14220]
  D558_0262: tRNA Cys [K14222]
  D558_0442: tRNA Gln [K14223]
  D558_0106: tRNA His [K14226]
  D558_1092: tRNA Phe [K14231]
  D558_2739: tRNA-Pro [K14232]
  D558_1385: tRNA Trp [K14235]
  D558_1381: tRNA Tyr [K14236]
  D558_1710: tRNA Sec [K14238]
